One subsystem of Model Exported from COBRA Toolbox (emilpaulitz/PCM), a genome-scale metabolic model of an organism or community that the file does not name: 4 reactions and 2 genes.

reaction | equation | compartment | EC | gene rule | PMID
chorismate hydroxymutase | 2 H+, proton + Chorismate + 2.85024 prot_Q9M9V6 => Isochorismate | chloroplast | 5.4.4.2 | At1g18870 | -
chorismate hydroxymutase (reversible) | Isochorismate + 9.62747 prot_Q9M9V6 => 2 H+, proton + Chorismate | chloroplast | 5.4.4.2 | At1g18870 | -
chorismate hydroxymutase | 2 H+, proton + Chorismate + 2.85887 prot_Q9S7H8 => Isochorismate | chloroplast | 5.4.4.2 | At1g74710 | -
chorismate hydroxymutase (reversible) | Isochorismate + 9.65664 prot_Q9S7H8 => 2 H+, proton + Chorismate | chloroplast | 5.4.4.2 | At1g74710 | -

Subsystem: MetaCyc:salicylate biosynthesis I